One subsystem of EMBL GEMs Treponema medium ATCC 700293, a genome-scale metabolic model of Treponema medium ATCC 700293: 3 reactions and 2 genes.
The model file names no subsystems; reactions are grouped by the subsystem or pathway that their identifiers have in BiGG, VMH, KEGG or MetaCyc, so a group may be only a fragment of its pathway.

1. Acyl-CoA dehydrogenase (butanoyl-CoA), EC 1.3.99.2
   Crotonoyl-CoA + H+ + NADH → Butanoyl-CoA + NAD+  (cytosol)
   Genes: WP_016522166.1

2. Acyl-CoA dehydrogenase (hexanoyl-CoA), EC 1.3.1.44
   H+ + Trans-Hex-2-enoyl-CoA + NADH → Hexanoyl-CoA (n-C6:0CoA) + NAD+  (cytosol)
   Genes: WP_016522166.1

3. Fatty acid  CoA ligase  tetradecanoate
   ATP + CoA + Tetradecanoate (n-C14:0) → AMP + Diphosphate + Tetradecanoyl-CoA (n-C14:0CoA)  (cytosol)
   Genes: WP_016523398.1

Subsystem: Fatty Acid Degradation